Terpenoid backbone biosynthesis in Helicobacter pylori (strain ATCC 700392 / 26695)
Subsystem of Path2Models BMID000000140733, a genome-scale metabolic model of Helicobacter pylori (strain ATCC 700392 / 26695). It holds 16 reactions and 11 genes.
The model assigns no subsystems; reactions are grouped by the KEGG pathway of their KEGG reaction, so a group may be only a fragment of its pathway. Arrows are two-way because the pipeline did not curate directions.

- CoA + acetoacetyl-CoA(4-) ⇌ 2 acetyl-CoA(4-) in the intracellular. Acetyl-CoA:acetyl-CoA C-acetyltransferase (EC 2.3.1.16, 2.3.1.9), encoded by HP0690.
- H(+) + pyruvate + D-glyceraldehyde 3-phosphate ⇌ CO(2) + 1-deoxy-D-xylulose 5-phosphate(2-) in the intracellular. 1-Deoxy-D-xylulose-5-phosphate pyruvate-lyase (carboxylating) (EC 2.2.1.7), encoded by HP0354.
- H(+) + NADPH + 1-deoxy-D-xylulose 5-phosphate(2-) ⇌ 2-C-methyl-D-erythritol 4-phosphate(2-) + NADP(+) in the intracellular. 1-Deoxy-D-xylulose-5-phosphate isomeroreductase (EC 1.1.1.267), encoded by HP0216.
- H(+) + diphosphate(3-) + 4-CDP-2-C-methyl-D-erythritol(2-) ⇌ H(+) + 2-C-methyl-D-erythritol 4-phosphate(2-) + CTP(3-) in the intracellular. CTP: 2-C-Methyl-D-erythritol 4-phosphate cytidylyltransferase (EC 2.7.7.60), encoded by HP1020.
- Dimethylallyl diphosphate + H2O + NADP(+) ⇌ H(+) + NADPH + 1-hydroxy-2-methyl-2-(E)-butenyl 4-diphosphate in the intracellular. dimethyallyl diphosphate:NADP+ oxidoreductase (EC 1.17.1.2), encoded by HP0400.
- H(+) + 2-C-methyl-D-erythritol 2,4-cyclic diphosphate(2-) + 2 reduced ferredoxin ⇌ 2 oxidized ferredoxin + H2O + 1-hydroxy-2-methyl-2-(E)-butenyl 4-diphosphate in the intracellular. (E)-4-hydroxy-3-methylbut-2-en-1-yl-diphosphate:oxidized ferredoxin oxidoreductase (hydrating) (EC 1.17.7.1), encoded by HP0625.
- Dimethylallyl diphosphate + H2O + NAD(+) ⇌ H(+) + NADH(2-) + 1-hydroxy-2-methyl-2-(E)-butenyl 4-diphosphate in the intracellular. R08210 (EC 1.17.1.2), encoded by HP0400.
- H2O + NADP(+) + Isopentenyl diphosphate ⇌ H(+) + NADPH + 1-hydroxy-2-methyl-2-(E)-butenyl 4-diphosphate in the intracellular. isopentenyl-diphosphate:NAD(P)+ oxidoreductase (EC 1.17.1.2), encoded by HP0400.
- H2O + NAD(+) + Isopentenyl diphosphate ⇌ H(+) + NADH(2-) + 1-hydroxy-2-methyl-2-(E)-butenyl 4-diphosphate in the intracellular. isopentenyl-diphosphate:NAD+ oxidoreductase (EC 1.17.1.2), encoded by HP0400.
- H(+) + 4-CDP-2-C-methyl-D-erythritol 2-phosphate + ADP ⇌ 4-CDP-2-C-methyl-D-erythritol(2-) + ATP in the intracellular. ATP:4-(Cytidine 5'-diphospho)-2-C-methyl-D-erythritol 2-phosphotransferase (EC 2.7.1.148), encoded by HP1443.
- 4-CDP-2-C-methyl-D-erythritol 2-phosphate ⇌ 2-C-methyl-D-erythritol 2,4-cyclic diphosphate(2-) + CMP in the intracellular. 2-Phospho-4-(cytidine 5'-diphospho)-2-C-methyl-D-erythritol CMP-lyase (cyclizing) (EC 4.6.1.12), encoded by HP1020.
- Dimethylallyl diphosphate + Isopentenyl diphosphate ⇌ Geranyl diphosphate + diphosphate(3-) in the intracellular. GPPSYN-RXN (EC 2.5.1.1, 2.5.1.10, 2.5.1.29), encoded by HP0929.
- Geranyl diphosphate + Isopentenyl diphosphate ⇌ diphosphate(3-) + Farnesyl diphosphate in the intracellular. Geranyl-diphosphate:isopentenyl-diphosphate geranyltrans-transferase (EC 2.5.1.1, 2.5.1.10, 2.5.1.29), encoded by HP0929.
- Farnesyl diphosphate + 8 Isopentenyl diphosphate ⇌ 8 diphosphate(3-) + Undecaprenyl diphosphate in the intracellular. (2E,6E)-farnesyl-diphosphate:isopentenyl-diphosphate cistransferase (adding 8 isopentenyl units) (EC 2.5.1.31), encoded by HP1221.
- Farnesyl diphosphate + 5 Isopentenyl diphosphate ⇌ 5 diphosphate(3-) + all-trans-Octaprenyl diphosphate in the intracellular. (2E,6E)-farnesyl-diphosphate:isopentenyl-diphosphate farnesyltranstransferase (adding 5 isopentenyl units) (EC 2.5.1.90), encoded by HP0240.
- H2O + S-Farnesyl protein ⇌ a peptide + Protein C-terminal S-farnesyl-L-cysteine in the intracellular. CAAX protease (EC 3.4.22.-, 3.4.24.84), encoded by HP0382.

Genes: HP0690, HP0354, HP0216, HP1020, HP1443, HP0625, HP0400, HP0929, HP1221, HP0240, HP0382